SRR9206026.asm1 (Gibbons-Lab/2021_microbiome_course_data): Anaplerotic Reactions
Organism: an organism or community that the file does not name
5 reactions and 5 genes.
The model file names no subsystems; reactions are grouped by the subsystem or pathway that their identifiers have in BiGG, VMH, KEGG or MetaCyc, so a group may be only a fragment of its pathway.

1. Malic enzyme (NAD), EC 1.1.1.38, 1.1.1.39
   L-Malate + Nicotinamide adenine dinucleotide → CO2 + Nicotinamide adenine dinucleotide - reduced + Pyruvate  (cytosol)
   Genes: k141_16_193

2. Malic enzyme (NADP), EC 1.1.1.40
   L-Malate + Nicotinamide adenine dinucleotide phosphate → CO2 + Nicotinamide adenine dinucleotide phosphate - reduced + Pyruvate  (cytosol)
   Genes: k141_16_193

3. Inorganic diphosphatase, EC 3.6.1.1
   H2O + Diphosphate → H+ + 2 Phosphate  (cytosol)
   Genes: k141_42_62 or k141_95_34 or k141_97_216

4. Inorganic triphosphatase, EC 3.6.1.25
   H2O + Inorganic triphosphate → H+ + Phosphate + Diphosphate  (cytosol)
   Genes: k141_97_216

5. Phosphoenolpyruvate carboxykinase, EC 4.1.1.49
   ATP + Oxaloacetate → ADP + CO2 + Phosphoenolpyruvate  (cytosol)
   Genes: k141_12_33

Genes: k141_16_193, k141_42_62, k141_95_34, k141_97_216, k141_12_33